Organism: Mus musculus
Category: Metabolic
Propagated by homology from PW043877

## Reactions among these elements
1. Dihydroxyacetone phosphate + NADH => Glycerol 3-phosphate + NAD; enzyme: Glycerol-3-phosphate dehydrogenase [NAD(+)], cytoplasmic (Gpd1)
2. Isotetracosanoyl-CoA + Glycerol 3-phosphate => Coenzyme A + LysoPA(i-24:0/0:0); enzyme: Glycerol-3-phosphate acyltransferase (Gpam)
3. LysoPA(i-24:0/0:0) + Isododecanoyl-CoA => Coenzyme A + PA(i-24:0/i-12:0); enzyme: 1-Acyl-sn-glycerol-3-phosphate acyltransferase (Agpat2)
4. PA(i-24:0/i-12:0) + Water => DG(i-24:0/i-12:0/0:0) + Phosphate; enzyme: Phosphatidate phosphatase (Lpin1)
5. DG(i-24:0/i-12:0/0:0) + Lauroyl-CoA => TG(i-24:0/i-12:0/12:0) + Coenzyme A; enzyme: Diacylglycerol O-acyltransferase

## Proteins
Glycerol-3-phosphate dehydrogenase [NAD(+)], cytoplasmic (Gpd1, P13707)

## Metabolites
Coenzyme A; DG(i-24:0/i-12:0/0:0); Dihydroxyacetone phosphate; Glycerol 3-phosphate; Hydrogen Ion; Isododecanoyl-CoA; Isotetracosanoyl-CoA; Lauroyl-CoA; LysoPA(i-24:0/0:0); NAD; NADH; PA(i-24:0/i-12:0); Phosphate; TG(i-24:0/i-12:0/12:0); Water

## Summary
A triglyceride (TG, triacylglycerol, TAG, or triacylglyceride) is an ester derived from glycerol and three fatty acids. Triglycerides are the main constituents of body fat in humans and other animals, as well as vegetable fat. They are also present in the blood to enable the bidirectional transference of adipose fat and blood glucose from the liver, and are a major component of human skin oils. (Wikipedia) De novo biosynthesis of triglycerides is also known as the phosphatidic acid pathway, and it is mainly associated with the liver and adipose tissue. All membrane-localized enzymes are coloured dark green in the image. First, dihydroxyacetone phosphate (or glycerone phosphate) from glycolysis is used by the cytosolic enzyme glycerol-3-phosphate dehydrogenase [NAD(+)] to synthesize sn-glycerol 3-phosphate. Second, the mitochondrial outer membrane enzyme glycerol-3-phosphate acyltransferase esterifies an acyl-group to the sn-1 position of sn-glycerol 3-phosphate to form 1-acyl-sn-glycerol 3-phosphate (lysophosphatidic acid or LPA). The next three steps are localized to the endoplasmic reticulum membrane. The enzyme 1-acyl-sn-glycerol-3-phosphate acyltransferase converts LPA into phosphatidic acid (1,2-diacyl-sn-glycerol 3-phosphate) by esterifying an acyl-group to the sn-2 position of the glycerol backbone. Next, magnesium-dependent phosphatidate phosphatase catalyzes the conversion of phosphatidic acid into diacylglycerol. Last, the enzyme diacylglycerol O-acyltransferase synthesizes triacylglycerol from diacylglycerol and a fatty acyl-CoA.

Pathway: De Novo Triacylglycerol Biosynthesis TG(i-24:0/i-12:0/12:0) (PW151495)